Histidine metabolism in Escherichia coli MP020980 2
Subsystem of AGORA2 Escherichia coli MP020980 2, a genome-scale metabolic model of Escherichia coli MP020980 2, version 2.01. It holds 16 reactions and 18 genes.

- ATP + 5-Phospho-alpha-D-ribose 1-diphosphate => Diphosphate + 1-(5-Phosphoribosyl)-ATP in the cytosol. ATP phosphoribosyltransferase (EC 2.4.2.17), encoded by 1116139.3.2753_1.peg. MetaNetX MNXR68424.
- Water + 1-(5-Phosphoribosyl)-ATP => proton + Diphosphate + 1-(5-Phosphoribosyl)-AMP in the cytosol. phosphoribosyl-ATP pyrophosphatase (EC 3.6.1.31), encoded by 1116139.3.2760_5_4.peg. MetaNetX MNXR4426.
- Water + 1-(5-Phosphoribosyl)-AMP => 1-(5-Phosphoribosyl)-5-[(5-phosphoribosylamino)methylideneamino]imidazole-4-carboxamide in the cytosol. phosphoribosyl-AMP cyclohydrolase (EC 3.5.4.19), encoded by 1116139.3.2760_5_4.peg. MetaNetX MNXR4424.
- 1-(5-Phosphoribosyl)-5-[(5-phosphoribosylamino)methylideneamino]imidazole-4-carboxamide <=> 5-[(5-phospho-1-deoxyribulos-1-ylamino)methylideneamino]-1-(5-phosphoribosyl)imidazole-4-carboxamide in the cytosol. 1-(5-phosphoribosyl)-5-[(5-phosphoribosylamino)methylideneamino)imidazole-4-carboxamide isomerase (EC 5.3.1.16), encoded by 1116139.3.2758_6.peg. MetaNetX MNXR4439.
- L-glutamine + 5-[(5-phospho-1-deoxyribulos-1-ylamino)methylideneamino]-1-(5-phosphoribosyl)imidazole-4-carboxamide => 5-Amino-1-(5-Phospho-D-ribosyl)imidazole-4-carboxamide + D-erythro-1-(Imidazol-4-yl)glycerol 3-phosphate + L-glutamate + proton in the cytosol. Imidazole-glycerol-3-phosphate synthase (EC 2.4.2.-), encoded by 1116139.3.2757_7.peg. MetaNetX MNXR31741.
- D-erythro-1-(Imidazol-4-yl)glycerol 3-phosphate => Water + 3-(Imidazol-4-yl)-2-oxopropyl phosphate in the cytosol. imidazoleglycerol-phosphate dehydratase (EC 4.2.1.19), encoded by 1116139.3.2756_11_8.peg. MetaNetX MNXR3090.
- 2-Oxoglutarate + L-Histidinol phosphate <=> L-glutamate + 3-(Imidazol-4-yl)-2-oxopropyl phosphate in the cytosol. Histidinol-phosphate aminotransferase (EC 2.6.1.9), encoded by 1116139.3.2755_9.peg. MetaNetX MNXR31722.
- N-Formimidoyl-L-glutamate + Water + proton => Formamide + L-glutamate in the cytosol. formimidoylglutamase (EC 3.5.3.8), encoded by ECMP0209802_RS02375. MetaNetX MNXR33152.
- Water + L-Histidinol phosphate => L-Histidinol + hydrogenphosphate in the cytosol. histidinol-phosphatase (EC 3.1.3.15), encoded by 1116139.3.2756_11_8.peg. MetaNetX MNXR2969.
- Water + L-Histidinol + 2 Nicotinamide adenine dinucleotide => 3 proton + L-histidine + 2 Nicotinamide adenine dinucleotide - reduced in the cytosol. histidinol dehydrogenase (EC 1.1.1.23), encoded by 1116139.3.2754_15.peg. MetaNetX MNXR2968.
- proton + L-histidine => Carbon dioxide + Histamine in the cytosol. Histidine Decarboxylase (EC 4.1.1.22, 4.1.1.28), encoded by WP_001005579.1 or ECMP0209802_RS02595. Rhea 20843; KEGG R01167; MetaNetX MNXR100581.
- L-Histidinol + Nicotinamide adenine dinucleotide <=> proton + L-Histidinal + Nicotinamide adenine dinucleotide - reduced in the cytosol. L-histidinol:NAD+ oxidoreductase, encoded by (WP_001724790.1 or ECMP0209802_RS12315) or (ECMP0209802_RS12315 or WP_001724790.1). MetaNetX MNXR58251.
- Water + L-Histidinal + Nicotinamide adenine dinucleotide => 2 proton + L-histidine + Nicotinamide adenine dinucleotide - reduced in the cytosol. L-histidinal:NAD+ oxidoreductase, encoded by (WP_001724790.1 or ECMP0209802_RS12315) or (ECMP0209802_RS12315 or WP_001724790.1). MetaNetX MNXR59227.
- Water + imidazole-4-acetaldehyde + Nicotinamide adenine dinucleotide => 2 proton + imidazol-4-ylacetate + Nicotinamide adenine dinucleotide - reduced in the cytosol. Imidazole Acetaldeyde Dehydrogenase (EC 1.2.1.3), encoded by WP_001075711.1 or WP_000153502.1 or WP_000115944.1 or WP_000183978.1. Rhea 31062; KEGG R04065; MetaNetX MNXR95745.
- Water + Indole-3-acetamide => indole-3-acetate + Ammonium in the cytosol. iad[c] amidohydrolase (EC 3.5.1.4), encoded by ECMP0209802_RS22095. MetaNetX MNXR81679.
- Water + N-Formyl-L-aspartate <=> L-aspartate + Formate in the cytosol. N-Formyl-L-aspartate amidohydrolase, encoded by ECMP0209802_RS13750.